Vitamin B2 metabolism in Staphylococcus aureus subsp aureus WW2703 97
Subsystem of AGORA2 Staphylococcus aureus subsp aureus WW2703 97, a genome-scale metabolic model of Staphylococcus aureus subsp aureus WW2703 97, version 2.01. It holds 13 reactions and 12 genes.

reaction | equation | compartment | EC | gene rule | PMID
3,4-Dihydroxy-2-butanone-4-phosphate synthase | D-ribulose 5-phosphate(2-) → 3,4-dihydroxy-2-butanone 4-phosphate + Formate + H+ | cytosol | 4.1.99.12 | 585161.3.1505_6.peg | -
riboflavin synthase | 4-(1-D-Ribitylamino)-5-aminouracil + 3,4-dihydroxy-2-butanone 4-phosphate → 6,7-Dimethyl-8-(1-D-ribityl)lumazine + 2 H2O + phosphate | cytosol | 2.5.1.9 | 585161.3.1504_8.peg | -
riboflavin synthase | 2 6,7-Dimethyl-8-(1-D-ribityl)lumazine → 4-(1-D-Ribitylamino)-5-aminouracil + Riboflavin | cytosol | 2.5.1.9 | 585161.3.1506_10.peg | -
Riboflavin Kinase | ATP + Riboflavin → ADP + FMN + H+ | cytosol | 2.7.1.26 | 585161.3.1131_17_19.peg | -
FMN Adenylyltransferase | ATP + FMN + H+ → FAD + Diphosphate | cytosol | 2.7.7.2 | 585161.3.1131_17_19.peg | -
diaminohydroxyphosphoribosylaminopryrimidine deaminase (25drapp) | 2,5-Diamino-6-(ribosylamino)-4-(3H)-pyrimidinone 5-phosphate + H2O + H+ → 5-Amino-6-(5-phosphoribosylamino)uracil + Ammonium | cytosol | 3.5.4.26 | 585161.3.1507_2_5.peg | -
5-amino-6-(5-phosphoribosylamino)uracil reductase | 5-Amino-6-(5-phosphoribosylamino)uracil + H+ + NADPH → 5-Amino-6-(5-phosphoribitylamino)uracil + NADP+ | cytosol | 1.1.1.193 | 585161.3.1507_2_5.peg | -
pyrimidine phosphatase | 5-Amino-6-(5-phosphoribitylamino)uracil + H2O → 4-(1-D-Ribitylamino)-5-aminouracil + phosphate | cytosol | 3.1.3.- | 585161.3.641.peg | -
Ferroxidase | 4 Fe2+ + 4 H+ + O2 → 4 Fe3+ + 2 H2O | cytosol | 1.16.3.1 | SAYG_RS16265 | -
GTP cyclohydrolase II | GTP + 3 H2O → 2,5-Diamino-6-hydroxy-4-(5-phosphoribosylamino)-pyrimidine + Formate + 2 H+ + Diphosphate | cytosol | 3.5.4.25 | 585161.3.1505_6.peg | -
diaminohydroxyphosphoribosylaminopyrimidine deaminase | 2,5-Diamino-6-hydroxy-4-(5-phosphoribosylamino)-pyrimidine + H2O + H+ → 5-Amino-6-(5-phosphoribosylamino)uracil + Ammonium | cytosol | 3.5.4.26 | SAYG_RS14355 and SAYG_RS14355 | -
GTP diphosphokinase | ATP + GTP → AMP + Guanosine 3-diphosphate 5-triphosphate + H+ | cytosol | 2.7.6.5 | SAYG_RS13710 or (SAYG_RS18010 or SAYG_RS10630) | -
5-Nucleotidase (dTMP) | H2O + NMN → phosphate + N-Ribosylnicotinamide | cytosol | 3.1.3.35, 3.1.3.5, 3.1.3.89 | SAYG_RS19165 | -

Genes: 585161.3.1507_2_5.peg, 585161.3.1505_6.peg, SAYG_RS14355, SAYG_RS16265, 585161.3.1131_17_19.peg, SAYG_RS13710, SAYG_RS18010, SAYG_RS10630, SAYG_RS19165, 585161.3.641.peg, 585161.3.1504_8.peg, 585161.3.1506_10.peg